Cardiolipin Biosynthesis CL(8:0/16:0/i-16:0/23:0) (SMP0234536)

Organism: Homo sapiens
Category: Metabolite Pathway / Metabolic

Description
Cardiolipin (CL) is an important component of the inner mitochondrial membrane where it constitutes about 20% of the total lipid composition. It is essential for the optimal function of numerous enzymes that are involved in mitochondrial energy metabolism (Wikipedia). Cardiolipin biosynthesis occurs mainly in the mitochondria, but there also exists an alternative synthesis route for CDP-diacylglycerol that takes place in the endoplasmic reticulum. This second route may supplement this pathway. All membrane-localized enzymes are coloured dark green in the image. First, dihydroxyacetone phosphate (or glycerone phosphate) from glycolysis is used by the cytosolic enzyme glycerol-3-phosphate dehydrogenase [NAD(+)] to synthesize sn-glycerol 3-phosphate. Second, the mitochondrial outer membrane enzyme glycerol-3-phosphate acyltransferase esterifies an acyl-group to the sn-1 position of sn-glycerol 3-phosphate to form 1-acyl-sn-glycerol 3-phosphate (lysophosphatidic acid or LPA). Third, the enzyme 1-acyl-sn-glycerol-3-phosphate acyltransferase converts LPA into phosphatidic acid (PA or 1,2-diacyl-sn-glycerol 3-phosphate) by esterifying an acyl-group to the sn-2 position of the glycerol backbone. PA is then transferred to the inner mitochondrial membrane to continue cardiolipin synthesis. Fourth, magnesium-dependent phosphatidate cytidylyltransferase catalyzes the conversion of PA into CDP-diacylglycerol. Fifth, CDP-diacylglycerol--glycerol-3-phosphate 3-phosphatidyltransferase synthesizes phosphatidylglycerophosphate (PGP). Sixth, phosphatidylglycerophosphatase and protein-tyrosine phosphatase dephosphorylates PGP to form phosphatidylglycerol (PG). Last, cardiolipin synthase catalyzes the synthesis of cardiolipin by transferring a phosphatidyl group from a second CDP-diacylglycerol to PG. It requires a divalent metal cation cofactor.

Proteins
Glycerol-3-phosphate dehydrogenase [NAD(+)], cytoplasmic (GPD1, P21695); 1-Acyl-sn-glycerol-3-phosphate acyltransferase epsilon (AGPAT5, Q9NUQ2); Phosphatidate cytidylyltransferase 2 (CDS2, O95674); CDP-diacylglycerol--glycerol-3-phosphate 3-phosphatidyltransferase, mitochondrial (PGS1, Q32NB8); Phosphatidylglycerophosphatase and protein-tyrosine phosphatase 1 (PTPMT1, Q8WUK0); Cardiolipin synthase (CRLS1, Q9UJA2); Glycerol-3-phosphate acyltransferase

Genes in the diagram
GPAM

Metabolites
Coenzyme A; Cytidine monophosphate; Cytidine triphosphate; Dihydroxyacetone phosphate; Glycerol 3-phosphate; Hydrogen Ion; LysoPA(8:0/0:0); NAD; NADH; Octanoyl-CoA; PA(8:0/16:0); PG(16:0/16:0); Phosphate; Pyrophosphate; Water

Reactions among these elements
1. Dihydroxyacetone phosphate + NADH => Glycerol 3-phosphate + NAD; enzyme: Glycerol-3-phosphate dehydrogenase [NAD(+)], cytoplasmic (GPD1)
2. Octanoyl-CoA + Glycerol 3-phosphate => Coenzyme A + LysoPA(8:0/0:0); enzyme: Glycerol-3-phosphate acyltransferase (GPAM)

References
PMID 16678169, PMID 21173190, PMID 22409430, PMID 16460752, PMID 24549054, PMID 7772607, PMID 14702039, PMID 17974005